AGORA2 Bacteroidetes oral taxon 274 str F0058: genome-scale metabolic model of Bacteroidetes oral taxon 274 str F0058 (version 2.01)
AGORA2 reconstructs the metabolism of human-associated microbes: drafts from KBase/ModelSEED refined with the DEMETER pipeline (Heinken et al. 2023, PMID 36658342).

The model has 904 reactions, 908 metabolites and 363 genes. Metabolites by compartment: cytosol 724, extracellular space 92, periplasm 92.

Subsystems (reactions, genes):
- Transport, periplasmatic: 187, 0
- Glycerophospholipid metabolism: 101, 11
- Exchange/demand reaction: 101, 96
- Fatty acid synthesis: 66, 12
- Cell wall biosynthesis: 35, 13
- Nucleotide interconversion: 34, 15
- Lipopolysaccharide biosynthesis: 29, 7
- Peptide metabolism: 18, 2
- Folate metabolism: 17, 12
- Glycolysis/gluconeogenesis: 16, 15
- NAD metabolism: 14, 9
- Terpenoid backbone biosynthesis: 14, 8
- Butanoate metabolism: 13, 8
- Ubiquinone and other terpenoid-quinone biosynthesis: 12, 0
- Pyrimidine synthesis: 12, 15
- Purine synthesis: 11, 12
- Vitamin B2 metabolism: 11, 9
- Valine, leucine, and isoleucine metabolism: 10, 6
- Methionine and cysteine metabolism: 10, 6
- Glycine, serine, alanine, and threonine metabolism: 10, 11
- Citric acid cycle: 10, 13
- Fatty acid oxidation: 9, 6
- Pyrimidine catabolism: 9, 6
- Pentose phosphate pathway: 9, 6
- Vitamin B6 metabolism: 9, 6
- Purine catabolism: 8, 6
- CoA synthesis: 8, 5
- Lysine metabolism: 7, 5
- Arginine and proline metabolism: 7, 7
- Glutamate metabolism: 7, 5
- Reactions with no subsystem: 7, 1
- Fructose and mannose metabolism: 7, 7
- Aminosugar metabolism: 7, 5
- Vitamin B12 metabolism: 6, 0
- Thiamine metabolism: 6, 4
- Alanine and aspartate metabolism: 6, 6
- Phenylalanine metabolism: 6, 6
- Propanoate metabolism: 5, 6
- Starch and sucrose metabolism: 5, 2
- Pyruvate metabolism: 4, 4
- Nucleotide salvage pathway: 4, 3
- Histidine metabolism: 4, 5
- Cholesterol metabolism: 4, 3
- Tryptophan metabolism: 2, 3
- Urea cycle: 2, 1
- Glutathione metabolism: 2, 2
- Benzoate degradation: 2, 2
- Nucleotide sugar metabolism: 2, 2
- Galactose metabolism: 2, 1
- Glyoxylate and dicarboxylate metabolism: 2, 3
- Others: 2, 2
- ROS detoxification: 2, 4
- Aminobenzoate degradation: 1, 1
- Biotin metabolism: 1, 1
- Beta-alanine metabolism: 1, 1
- Heme synthesis: 1, 1
- tRNA Charging: 1, 1
- Miscellaneous: 1, 0
- Biosynthesis of siderophore group nonribosomal peptides: 1, 1
- Unassigned: 1, 2
- Oxidative phosphorylation: 1, 1
- Sulfur metabolism: 1, 1
- Tyrosine metabolism: 1, 2